Pathway: Inositol phosphate metabolism - Rhodococcus sp. NJ-530
KEGG pathway rhon00562
Organism: Rhodococcus sp. NJ-530 (Prokaryotes > Bacteria > Actinomycetota > Rhodococcus)
Projected from a reference pathway through KEGG orthologs, so not all of it need apply to this organism.
Only part of this genome's gene assignments is listed here.
Class: Metabolism > Carbohydrate metabolism

[Reactions]
- 2-Deoxy-5-keto-D-gluconic acid => 2-Deoxy-5-keto-D-gluconic acid 6-phosphate. 2-Deoxy-5-keto-D-gluconic acid + ATP <=> 2-Deoxy-5-keto-D-gluconic acid 6-phosphate + ADP (R05661, EC 2.7.1.92). Catalysed by 5-dehydro-2-deoxygluconokinase: iolC (EHW12_10100).
- 3-Oxopropanoate => Acetyl-CoA. 3-Oxopropanoate + CoA + NAD+ <=> Acetyl-CoA + CO2 + NADH + H+ (R00705, EC 1.2.1.18, 1.2.1.27). Catalysed by malonate-semialdehyde dehydrogenase (acetylating) / methylmalonate-semialdehyde dehydrogenase: mmsA (EHW12_19575), mmsA (EHW12_25890).
- 3-Oxopropanoate => Acetyl-CoA. 3-Oxopropanoate + CoA + NADP+ <=> Acetyl-CoA + CO2 + NADPH + H+ (R00706, EC 1.2.1.18). Catalysed by malonate-semialdehyde dehydrogenase (acetylating) / methylmalonate-semialdehyde dehydrogenase: mmsA.
